# Flagellar assembly - Nocardioides sp. Arc9.136
KEGG pathway nocr02040
Organism: Nocardioides sp. Arc9.136 (Prokaryotes > Bacteria > Actinomycetota > Nocardioides)
Derived from the reference map by orthology, which does not show that the pathway is active here.
Only part of this genome's gene assignments is listed here.
Class: Cellular Processes > Cell motility

[Genes]
  flgB (OSR43_16460): flagellar basal-body rod protein FlgB [K02387]
  OSR43_16405: flagellar hook-basal body complex protein [K02390]
  flgK (OSR43_16520): flagellar hook-associated protein 1 [K02396]
  flgL (OSR43_16525): flagellar hook-associated protein 3 FlgL [K02397]
  flhA (OSR43_16345): flagellar biosynthesis protein FlhA [K02400]
  OSR43_13100: sigma-70 family RNA polymerase sigma factor [K02405]
  fliD (OSR43_16495): flagellar hook-associated protein 2 [K02407]
  fliE (OSR43_16450): flagellar hook-basal body complex protein FliE [K02408]
  fliF (OSR43_16445): flagellar M-ring protein FliF [K02409]
  fliG (OSR43_16440): flagellar motor switch protein FliG [K02410]
  OSR43_16425: flagellar FliJ family protein [K02413]
  OSR43_16385: flagellar basal body-associated FliL family protein [K02415]
  fliN (OSR43_16375): flagellar motor switch protein FliN [K02417]
  fliP (OSR43_16365): flagellar biosynthesis protein FliP [K02419]
  fliQ (OSR43_16360): flagellar biosynthesis protein FliQ [K02420]
  fliS (OSR43_16490): flagellar secretion chaperone FliS [K02422]
